Cardiolipin Biosynthesis CL(8:0/16:0/18:0/22:0) (SMP0234419)

Organism: Homo sapiens
Category: Metabolite Pathway / Metabolic

Description:
Cardiolipin (CL) is an important component of the inner mitochondrial membrane where it constitutes about 20% of the total lipid composition. It is essential for the optimal function of numerous enzymes that are involved in mitochondrial energy metabolism (Wikipedia). Cardiolipin biosynthesis occurs mainly in the mitochondria, but there also exists an alternative synthesis route for CDP-diacylglycerol that takes place in the endoplasmic reticulum. This second route may supplement this pathway. All membrane-localized enzymes are coloured dark green in the image. First, dihydroxyacetone phosphate (or glycerone phosphate) from glycolysis is used by the cytosolic enzyme glycerol-3-phosphate dehydrogenase [NAD(+)] to synthesize sn-glycerol 3-phosphate. Second, the mitochondrial outer membrane enzyme glycerol-3-phosphate acyltransferase esterifies an acyl-group to the sn-1 position of sn-glycerol 3-phosphate to form 1-acyl-sn-glycerol 3-phosphate (lysophosphatidic acid or LPA). Third, the enzyme 1-acyl-sn-glycerol-3-phosphate acyltransferase converts LPA into phosphatidic acid (PA or 1,2-diacyl-sn-glycerol 3-phosphate) by esterifying an acyl-group to the sn-2 position of the glycerol backbone. PA is then transferred to the inner mitochondrial membrane to continue cardiolipin synthesis. Fourth, magnesium-dependent phosphatidate cytidylyltransferase catalyzes the conversion of PA into CDP-diacylglycerol. Fifth, CDP-diacylglycerol--glycerol-3-phosphate 3-phosphatidyltransferase synthesizes phosphatidylglycerophosphate (PGP). Sixth, phosphatidylglycerophosphatase and protein-tyrosine phosphatase dephosphorylates PGP to form phosphatidylglycerol (PG). Last, cardiolipin synthase catalyzes the synthesis of cardiolipin by transferring a phosphatidyl group from a second CDP-diacylglycerol to PG. It requires a divalent metal cation cofactor.

Reactions among these elements:
1. Dihydroxyacetone phosphate + NADH => Glycerol 3-phosphate + NAD; enzyme: Glycerol-3-phosphate dehydrogenase [NAD(+)], cytoplasmic (GPD1)
2. Octanoyl-CoA + Glycerol 3-phosphate => Coenzyme A + LysoPA(8:0/0:0); enzyme: Glycerol-3-phosphate acyltransferase (GPAM)

Proteins:
Glycerol-3-phosphate dehydrogenase [NAD(+)], cytoplasmic (GPD1, P21695); 1-Acyl-sn-glycerol-3-phosphate acyltransferase epsilon (AGPAT5, Q9NUQ2); Phosphatidate cytidylyltransferase 2 (CDS2, O95674); CDP-diacylglycerol--glycerol-3-phosphate 3-phosphatidyltransferase, mitochondrial (PGS1, Q32NB8); Phosphatidylglycerophosphatase and protein-tyrosine phosphatase 1 (PTPMT1, Q8WUK0); Cardiolipin synthase (CRLS1, Q9UJA2); Glycerol-3-phosphate acyltransferase

Genes in the diagram:
GPAM

Metabolites:
CDP-DG(18:0/22:0); Coenzyme A; Cytidine monophosphate; Cytidine triphosphate; Dihydroxyacetone phosphate; Glycerol 3-phosphate; Hydrogen Ion; LysoPA(8:0/0:0); NAD; NADH; Octanoyl-CoA; PA(8:0/16:0); PG(16:0/16:0); Phosphate; Pyrophosphate; Water

References:
PMID 16678169, PMID 21173190, PMID 22409430, PMID 16460752, PMID 24549054, PMID 7772607, PMID 14702039, PMID 17974005